Pathway: Biosynthesis of secondary metabolites - Thauera sinica (part 1 of 3)
KEGG pathway thk01110
Organism: Thauera sinica (Prokaryotes > Bacteria > Betaproteobacteria > Thauera)
Projected from a reference pathway through KEGG orthologs, so not all of it need apply to this organism.
Class: Pathway map

Valine/isoleucine biosynthesis, pyruvate => valine / 2-oxobutanoate => isoleucine (module M00019, complete in this genome):
1. Pyruvate <=> (S)-2-Acetolactate. (S)-2-Acetolactate + CO2 <=> 2 Pyruvate (R00226, EC 2.2.1.6). Catalysed by acetolactate synthase I/II/III large subunit: ilvB (CCZ27_03820), ilvB (CCZ27_04355), CCZ27_21695; acetolactate synthase I/III small subunit: CCZ27_03815, CCZ27_04360.
2. (S)-2-Acetolactate <=> 3-Hydroxy-3-methyl-2-oxobutanoic acid (R05071, EC 1.1.1.86). Catalysed by ketol-acid reductoisomerase: CCZ27_03810.
3. 3-Hydroxy-3-methyl-2-oxobutanoic acid <=> (R)-2,3-Dihydroxy-3-methylbutanoate. (R)-2,3-Dihydroxy-3-methylbutanoate + NADP+ <=> 3-Hydroxy-3-methyl-2-oxobutanoic acid + NADPH + H+ (R04440, EC 1.1.1.86). Catalysed by ketol-acid reductoisomerase: CCZ27_03810.
- Alternative to steps 2-3: (S)-2-Acetolactate => (R)-2,3-Dihydroxy-3-methylbutanoate. (R)-2,3-Dihydroxy-3-methylbutanoate + NADP+ <=> (S)-2-Acetolactate + NADPH + H+ (R04439, EC 1.1.1.86). Catalysed by ketol-acid reductoisomerase: CCZ27_03810.
4. (R)-2,3-Dihydroxy-3-methylbutanoate <=> 3-Methyl-2-oxobutanoic acid. (R)-2,3-Dihydroxy-3-methylbutanoate <=> 3-Methyl-2-oxobutanoic acid + H2O (R04441, EC 4.2.1.9). Catalysed by dihydroxy-acid dehydratase: CCZ27_14940.
5. 3-Methyl-2-oxobutanoic acid <=> L-Valine. L-Valine + 2-Oxoglutarate <=> 3-Methyl-2-oxobutanoic acid + L-Glutamate (R01214, EC 2.6.1.42). Catalysed by branched-chain amino acid aminotransferase: CCZ27_13565.
6. New starting compound: 2-Oxobutanoate <=> (S)-2-Aceto-2-hydroxybutanoate. Pyruvate + 2-Oxobutanoate <=> (S)-2-Aceto-2-hydroxybutanoate + CO2 (R08648, EC 2.2.1.6). Catalysed by acetolactate synthase I/II/III large subunit: ilvB, CCZ27_21695; acetolactate synthase I/III small subunit: CCZ27_03815, CCZ27_04360.
7. (S)-2-Aceto-2-hydroxybutanoate <=> (R)-3-Hydroxy-3-methyl-2-oxopentanoate (R05069, EC 1.1.1.86). Catalysed by ketol-acid reductoisomerase: CCZ27_03810.
8. (R)-3-Hydroxy-3-methyl-2-oxopentanoate <=> (R)-2,3-Dihydroxy-3-methylpentanoate. (R)-2,3-Dihydroxy-3-methylpentanoate + NADP+ <=> (R)-3-Hydroxy-3-methyl-2-oxopentanoate + NADPH + H+ (R05068, EC 1.1.1.86). Catalysed by ketol-acid reductoisomerase: CCZ27_03810.
9. (R)-2,3-Dihydroxy-3-methylpentanoate <=> (S)-3-Methyl-2-oxopentanoic acid. (R)-2,3-Dihydroxy-3-methylpentanoate <=> (S)-3-Methyl-2-oxopentanoic acid + H2O (R05070, EC 4.2.1.9). Catalysed by dihydroxy-acid dehydratase: CCZ27_14940.
10. (S)-3-Methyl-2-oxopentanoic acid <=> L-Isoleucine. L-Isoleucine + 2-Oxoglutarate <=> (S)-3-Methyl-2-oxopentanoic acid + L-Glutamate (R02199, EC 2.6.1.42). Catalysed by branched-chain amino acid aminotransferase: CCZ27_13565.

Histidine biosynthesis, PRPP => histidine (module M00026, complete in this genome):
1. 5-Phospho-alpha-D-ribose 1-diphosphate <=> 1-(5-Phospho-D-ribosyl)-ATP. 1-(5-Phospho-D-ribosyl)-ATP + Diphosphate <=> ATP + 5-Phospho-alpha-D-ribose 1-diphosphate (R01071, EC 2.4.2.17). Catalysed by ATP phosphoribosyltransferase: CCZ27_00820; ATP phosphoribosyltransferase regulatory subunit: CCZ27_02275.
2. 1-(5-Phospho-D-ribosyl)-ATP <=> Phosphoribosyl-AMP. 1-(5-Phospho-D-ribosyl)-ATP + H2O <=> Phosphoribosyl-AMP + Diphosphate (R04035, EC 3.6.1.31). Catalysed by phosphoribosyl-ATP pyrophosphohydrolase: CCZ27_00860.
3. Phosphoribosyl-AMP <=> 5-(5-Phospho-D-ribosylaminoformimino)-1-(5-phosphoribosyl)-imidazole-4-carboxamide. Phosphoribosyl-AMP + H2O <=> 5-(5-Phospho-D-ribosylaminoformimino)-1-(5-phosphoribosyl)-imidazole-4-carboxamide (R04037, EC 3.5.4.19). Catalysed by phosphoribosyl-AMP cyclohydrolase: CCZ27_00855.
4. 5-(5-Phospho-D-ribosylaminoformimino)-1-(5-phosphoribosyl)-imidazole-4-carboxamide <=> N-(5'-Phospho-D-1'-ribulosylformimino)-5-amino-1-(5''-phospho-D-ribosyl)-4-imidazolecarboxamide (R04640, EC 5.3.1.16). Catalysed by phosphoribosylformimino-5-aminoimidazole carboxamide ribotide isomerase: hisA (CCZ27_00845); phosphoribosyl isomerase A: CCZ27_13195.
5. N-(5'-Phospho-D-1'-ribulosylformimino)-5-amino-1-(5''-phospho-D-ribosyl)-4-imidazolecarboxamide <=> D-erythro-1-(Imidazol-4-yl)glycerol 3-phosphate. N-(5'-Phospho-D-1'-ribulosylformimino)-5-amino-1-(5''-phospho-D-ribosyl)-4-imidazolecarboxamide + L-Glutamine <=> D-erythro-1-(Imidazol-4-yl)glycerol 3-phosphate + 1-(5'-Phosphoribosyl)-5-amino-4-imidazolecarboxamide + L-Glutamate (R04558, EC 4.3.2.10). Catalysed by imidazole glycerol-phosphate synthase subunit HisF: CCZ27_00850; imidazole glycerol-phosphate synthase subunit HisH: CCZ27_00840.
6. D-erythro-1-(Imidazol-4-yl)glycerol 3-phosphate <=> 3-(Imidazol-4-yl)-2-oxopropyl phosphate. D-erythro-1-(Imidazol-4-yl)glycerol 3-phosphate <=> 3-(Imidazol-4-yl)-2-oxopropyl phosphate + H2O (R03457, EC 4.2.1.19). Catalysed by imidazoleglycerol-phosphate dehydratase: CCZ27_00835.
7. 3-(Imidazol-4-yl)-2-oxopropyl phosphate <=> L-Histidinol phosphate. L-Histidinol phosphate + 2-Oxoglutarate <=> 3-(Imidazol-4-yl)-2-oxopropyl phosphate + L-Glutamate (R03243, EC 2.6.1.9). Catalysed by histidinol-phosphate aminotransferase: CCZ27_00830, CCZ27_04730.
8. L-Histidinol phosphate <=> L-Histidinol. L-Histidinol phosphate + H2O <=> L-Histidinol + Orthophosphate (R03013, EC 3.1.3.15). Catalysed by histidinol-phosphatase: CCZ27_03895.
9. L-Histidinol <=> L-Histidinal. L-Histidinol + NAD+ <=> L-Histidinal + NADH + H+ (R03012, EC 1.1.1.23). Catalysed by histidinol dehydrogenase: hisD (CCZ27_00825).
10. L-Histidinal <=> L-Histidine. L-Histidinal + H2O + NAD+ <=> L-Histidine + NADH + H+ (R01163, EC 1.1.1.23). Catalysed by histidinol dehydrogenase: hisD.

Heme biosynthesis, plants and bacteria, glutamate => heme (module M00121, complete in this genome):
1. L-Glutamate <=> L-Glutamyl-tRNA(Glu). tRNA(Glu) + L-Glutamate + ATP <=> L-Glutamyl-tRNA(Glu) + Diphosphate + AMP (R05578, EC 6.1.1.17). Catalysed by glutamyl-tRNA synthetase: CCZ27_04660.
2. L-Glutamyl-tRNA(Glu) <=> (S)-4-Amino-5-oxopentanoate. L-Glutamyl-tRNA(Glu) + NADPH + H+ <=> (S)-4-Amino-5-oxopentanoate + tRNA(Glu) + NADP+ (R04109, EC 1.2.1.70). Catalysed by glutamyl-tRNA reductase: CCZ27_02700.
3. (S)-4-Amino-5-oxopentanoate <=> 5-Aminolevulinate. 5-Aminolevulinate <=> (S)-4-Amino-5-oxopentanoate (R02272, EC 5.4.3.8). Catalysed by glutamate-1-semialdehyde 2,1-aminomutase: hemL (CCZ27_22345).
4. 5-Aminolevulinate <=> Porphobilinogen. 2 5-Aminolevulinate <=> Porphobilinogen + 2 H2O (R00036, EC 4.2.1.24). Catalysed by porphobilinogen synthase: CCZ27_13760.
5. Porphobilinogen <=> Hydroxymethylbilane. 4 Porphobilinogen + H2O <=> Hydroxymethylbilane + 4 Ammonia (R00084, EC 2.5.1.61). Catalysed by hydroxymethylbilane synthase: CCZ27_02765.
6. Hydroxymethylbilane <=> Uroporphyrinogen III. Hydroxymethylbilane <=> Uroporphyrinogen III + H2O (R03165, EC 4.2.1.75). Catalysed by uroporphyrinogen-III synthase: CCZ27_02770.
7. Uroporphyrinogen III <=> Coproporphyrinogen III. Uroporphyrinogen III <=> Coproporphyrinogen III + 4 CO2 (R03197, EC 4.1.1.37). Catalysed by uroporphyrinogen decarboxylase: CCZ27_19865.
8. Coproporphyrinogen III <=> Protoporphyrinogen IX. Coproporphyrinogen III + Oxygen <=> Protoporphyrinogen IX + 2 CO2 + 2 H2O (R03220, EC 1.3.3.3). Catalysed by coproporphyrinogen III oxidase: CCZ27_02785. Alternatively: Coproporphyrinogen III + 2 S-Adenosyl-L-methionine <=> Protoporphyrinogen IX + 2 CO2 + 2 L-Methionine + 2 5'-Deoxyadenosine (R06895, EC 1.3.98.3). Catalysed by oxygen-independent coproporphyrinogen III oxidase: hemN (CCZ27_12710).
9. Protoporphyrinogen IX => Protoporphyrin. Protoporphyrinogen IX + 3 Acceptor <=> Protoporphyrin + 3 Reduced acceptor (R12605, EC 1.3.99.-). Catalysed by protoporphyrinogen IX oxidase: CCZ27_07500, CCZ27_22220.
10. Protoporphyrin <=> Heme. Protoporphyrin + Fe2+ <=> Heme + 2 H+ (R00310, EC 4.98.1.1). Catalysed by protoporphyrin/coproporphyrin ferrochelatase: CCZ27_11265.

Ubiquinone biosynthesis, prokaryotes, chorismate (+ polyprenyl-PP) => ubiquinol (module M00117, complete in this genome):
1. Chorismate <=> 4-Hydroxybenzoate. 4-Hydroxybenzoate + Pyruvate <=> Chorismate (R01302, EC 4.1.3.40). Catalysed by chorismate lyase: CCZ27_16185.
2. 4-Hydroxybenzoate + all-trans-Polyprenyl diphosphate <=> 4-Hydroxy-3-polyprenylbenzoate. all-trans-Polyprenyl diphosphate + 4-Hydroxybenzoate <=> 4-Hydroxy-3-polyprenylbenzoate + Diphosphate (R05000, EC 2.5.1.39). Catalysed by 4-hydroxybenzoate polyprenyltransferase: CCZ27_16180.
3. 4-Hydroxy-3-polyprenylbenzoate <=> 2-Polyprenylphenol. 2-Polyprenylphenol + CO2 <=> 4-Hydroxy-3-polyprenylbenzoate (R04985, EC 4.1.1.98). Catalysed by 4-hydroxy-3-polyprenylbenzoate decarboxylase: CCZ27_16165; flavin prenyltransferase: CCZ27_18030.
4. 2-Polyprenylphenol <=> 2-Polyprenyl-6-hydroxyphenol. 2-Polyprenylphenol + NADPH + H+ + Oxygen <=> 2-Polyprenyl-6-hydroxyphenol + NADP+ + H2O (R08768, EC 1.14.13.240). Catalysed by 2-polyprenylphenol 6-hydroxylase: CCZ27_00005.
5. 2-Polyprenyl-6-hydroxyphenol <=> 2-Polyprenyl-6-methoxyphenol. 2-Polyprenyl-6-hydroxyphenol + S-Adenosyl-L-methionine <=> 2-Polyprenyl-6-methoxyphenol + S-Adenosyl-L-homocysteine (R08769, EC 2.1.1.222). Catalysed by 2-polyprenyl-6-hydroxyphenyl methylase / 3-demethylubiquinone-9 3-methyltransferase: CCZ27_11285.
6. 2-Polyprenyl-6-methoxyphenol <=> 2-Methoxy-6-all-trans-polyprenyl-1,4-benzoquinol. 2-Polyprenyl-6-methoxyphenol + Oxygen <=> 2-Methoxy-6-all-trans-polyprenyl-1,4-benzoquinol + H2O (R12658, EC 1.14.13.-). Catalysed by 2-octaprenyl-6-methoxyphenol hydroxylase: CCZ27_02830.
7. 2-Methoxy-6-all-trans-polyprenyl-1,4-benzoquinol <=> 5-Methoxy-2-methyl-3-(all-trans-polyprenyl)benzene-1,4-diol. S-Adenosyl-L-methionine + 2-Methoxy-6-all-trans-polyprenyl-1,4-benzoquinol <=> S-Adenosyl-L-homocysteine + 5-Methoxy-2-methyl-3-(all-trans-polyprenyl)benzene-1,4-diol (R09737, EC 2.1.1.201). Catalysed by demethylmenaquinone methyltransferase / 2-methoxy-6-polyprenyl-1,4-benzoquinol methylase: CCZ27_21170.
8. 5-Methoxy-2-methyl-3-(all-trans-polyprenyl)benzene-1,4-diol <=> 3-Demethylubiquinol. 5-Methoxy-2-methyl-3-(all-trans-polyprenyl)benzene-1,4-diol + Reduced acceptor + Oxygen <=> 3-Demethylubiquinol + Acceptor + H2O (R12067, EC 1.14.99.60). Catalysed by 3-demethoxyubiquinol 3-hydroxylase: CCZ27_13435.
9. 3-Demethylubiquinol <=> Ubiquinol. S-Adenosyl-L-methionine + 3-Demethylubiquinol <=> S-Adenosyl-L-homocysteine + Ubiquinol (R12657, EC 2.1.1.64). Catalysed by 2-polyprenyl-6-hydroxyphenyl methylase / 3-demethylubiquinone-9 3-methyltransferase: CCZ27_11285.

Ubiquinone biosynthesis, O2-independent, prokaryotes, chorismate (+ polyprenyl-PP) => ubiquinol (module M00989, complete in this genome):
1. Chorismate <=> 4-Hydroxybenzoate. Reaction R01302 (CCZ27_16185), as in step 1 of module M00117.
2. 4-Hydroxybenzoate + all-trans-Polyprenyl diphosphate <=> 4-Hydroxy-3-polyprenylbenzoate. Reaction R05000 (CCZ27_16180), as in step 2 of module M00117.
3. 4-Hydroxy-3-polyprenylbenzoate <=> 2-Polyprenylphenol. Reaction R04985 (CCZ27_16165, CCZ27_18030), as in step 3 of module M00117.
4. 2-Polyprenylphenol <=> 2-Polyprenyl-6-hydroxyphenol. 2-Polyprenylphenol + Prephenate + Acceptor <=> 2-Polyprenyl-6-hydroxyphenol + Phenylpyruvate + CO2 + Reduced acceptor (R13439, EC 1.97.1.15). Catalysed by 2-(all-trans-polyprenyl)phenol 6-hydroxylase (prephenate) UbiU: CCZ27_16800; 2-(all-trans-polyprenyl)phenol 6-hydroxylase (prephenate) UbiV: CCZ27_16805.
5. 2-Polyprenyl-6-hydroxyphenol <=> 2-Polyprenyl-6-methoxyphenol. Reaction R08769 (CCZ27_11285), as in step 5 of module M00117.
6. 2-Polyprenyl-6-methoxyphenol <=> 2-Methoxy-6-all-trans-polyprenyl-1,4-benzoquinol. 2-Polyprenyl-6-methoxyphenol + Prephenate + Acceptor <=> 2-Methoxy-6-all-trans-polyprenyl-1,4-benzoquinol + Phenylpyruvate + CO2 + Reduced acceptor (R13440, EC 1.97.1.15). Catalysed by 2-(all-trans-polyprenyl)phenol 6-hydroxylase (prephenate) UbiU: CCZ27_16800; 2-(all-trans-polyprenyl)phenol 6-hydroxylase (prephenate) UbiV: CCZ27_16805.
7. 2-Methoxy-6-all-trans-polyprenyl-1,4-benzoquinol <=> 5-Methoxy-2-methyl-3-(all-trans-polyprenyl)benzene-1,4-diol. Reaction R09737 (CCZ27_21170), as in step 7 of module M00117.
8. 5-Methoxy-2-methyl-3-(all-trans-polyprenyl)benzene-1,4-diol <=> 3-Demethylubiquinol. 5-Methoxy-2-methyl-3-(all-trans-polyprenyl)benzene-1,4-diol + Prephenate + Acceptor <=> 3-Demethylubiquinol + Phenylpyruvate + CO2 + Reduced acceptor (R13441, EC 1.97.1.15). Catalysed by 2-(all-trans-polyprenyl)phenol 6-hydroxylase (prephenate) UbiU: CCZ27_16800; 2-(all-trans-polyprenyl)phenol 6-hydroxylase (prephenate) UbiV: CCZ27_16805.
9. 3-Demethylubiquinol <=> Ubiquinol. Reaction R12657 (CCZ27_11285), as in step 9 of module M00117.

Shikimate pathway, phosphoenolpyruvate + erythrose-4P => chorismate (module M00022, complete in this genome):
1. Phosphoenolpyruvate + D-Erythrose 4-phosphate <=> 2-Dehydro-3-deoxy-D-arabino-heptonate 7-phosphate. Phosphoenolpyruvate + D-Erythrose 4-phosphate + H2O <=> 2-Dehydro-3-deoxy-D-arabino-heptonate 7-phosphate + Orthophosphate (R01826, EC 2.5.1.54). Catalysed by 3-deoxy-7-phosphoheptulonate synthase: CCZ27_07740, CCZ27_13620.
2. 2-Dehydro-3-deoxy-D-arabino-heptonate 7-phosphate <=> 3-Dehydroquinate. 2-Dehydro-3-deoxy-D-arabino-heptonate 7-phosphate <=> 3-Dehydroquinate + Orthophosphate (R03083, EC 4.2.3.4). Catalysed by 3-dehydroquinate synthase: CCZ27_16095.
3. 3-Dehydroquinate <=> 3-Dehydroshikimate. 3-Dehydroquinate <=> 3-Dehydroshikimate + H2O (R03084, EC 4.2.1.10). Catalysed by 3-dehydroquinate dehydratase II: aroQ (CCZ27_04075).
4. 3-Dehydroshikimate <=> Shikimate. Shikimate + NADP+ <=> 3-Dehydroshikimate + NADPH + H+ (R02413, EC 1.1.1.25). Catalysed by shikimate dehydrogenase: CCZ27_01535.
5. Shikimate <=> Shikimate 3-phosphate. ATP + Shikimate <=> ADP + Shikimate 3-phosphate (R02412, EC 2.7.1.71). Catalysed by shikimate kinase: CCZ27_16100.
6. Shikimate 3-phosphate <=> 5-O-(1-Carboxyvinyl)-3-phosphoshikimate. Phosphoenolpyruvate + Shikimate 3-phosphate <=> Orthophosphate + 5-O-(1-Carboxyvinyl)-3-phosphoshikimate (R03460, EC 2.5.1.19). Catalysed by 3-phosphoshikimate 1-carboxyvinyltransferase: CCZ27_04740.
7. 5-O-(1-Carboxyvinyl)-3-phosphoshikimate <=> Chorismate. 5-O-(1-Carboxyvinyl)-3-phosphoshikimate <=> Chorismate + Orthophosphate (R01714, EC 4.2.3.5). Catalysed by chorismate synthase: CCZ27_04365.

Tryptophan biosynthesis, chorismate => tryptophan (module M00023, complete in this genome):
1. Chorismate <=> Anthranilate. Chorismate + Ammonia <=> Anthranilate + Pyruvate + H2O (R00985, EC 4.1.3.27). Catalysed by anthranilate synthase component I: CCZ27_00940; anthranilate synthase component II: CCZ27_01300. Alternatively: Chorismate + L-Glutamine <=> Anthranilate + Pyruvate + L-Glutamate (R00986, EC 4.1.3.27). Catalysed by anthranilate synthase component I: CCZ27_00940; anthranilate synthase component II: CCZ27_01300.
2. Anthranilate <=> N-(5-Phospho-D-ribosyl)anthranilate. N-(5-Phospho-D-ribosyl)anthranilate + Diphosphate <=> Anthranilate + 5-Phospho-alpha-D-ribose 1-diphosphate (R01073, EC 2.4.2.18). Catalysed by anthranilate phosphoribosyltransferase: trpD (CCZ27_01305).
3. N-(5-Phospho-D-ribosyl)anthranilate <=> 1-(2-Carboxyphenylamino)-1-deoxy-D-ribulose 5-phosphate (R03509, EC 5.3.1.24). Catalysed by phosphoribosylanthranilate isomerase: CCZ27_04420; phosphoribosyl isomerase A: CCZ27_13195.
4. 1-(2-Carboxyphenylamino)-1-deoxy-D-ribulose 5-phosphate <=> Indoleglycerol phosphate. 1-(2-Carboxyphenylamino)-1-deoxy-D-ribulose 5-phosphate <=> Indoleglycerol phosphate + CO2 + H2O (R03508, EC 4.1.1.48). Catalysed by indole-3-glycerol phosphate synthase: CCZ27_01310.
5. Indoleglycerol phosphate <=> L-Tryptophan. L-Serine + Indoleglycerol phosphate <=> L-Tryptophan + D-Glyceraldehyde 3-phosphate + H2O (R02722, EC 4.2.1.20). Catalysed by tryptophan synthase alpha chain: CCZ27_04430; tryptophan synthase beta chain: trpB (CCZ27_04425); tryptophan synthase beta chain: CCZ27_00050.

Glyoxylate cycle (module M00012, complete in this genome):
1. Acetyl-CoA + Oxaloacetate <=> Citrate. Citrate + CoA <=> Acetyl-CoA + H2O + Oxaloacetate (R00351, EC 2.3.3.1, 2.3.3.5). Catalysed by citrate synthase: gltA (CCZ27_06455); 2-methylcitrate synthase: CCZ27_07415.
2. Citrate <=> cis-Aconitate. Citrate <=> cis-Aconitate + H2O (R01325, EC 4.2.1.3). Catalysed by aconitate hydratase 2 / 2-methylisocitrate dehydratase: acnB (CCZ27_06350); aconitate hydratase A / 2-methylisocitrate dehydratase: acnA (CCZ27_09670).
3. cis-Aconitate <=> Isocitrate. Isocitrate <=> cis-Aconitate + H2O (R01900, EC 4.2.1.3). Catalysed by aconitate hydratase 2 / 2-methylisocitrate dehydratase: acnB; aconitate hydratase A / 2-methylisocitrate dehydratase: acnA.
4. Isocitrate <=> Glyoxylate. Isocitrate <=> Succinate + Glyoxylate (R00479, EC 4.1.3.1). Catalysed by isocitrate/methylisocitrate lyase: CCZ27_13075.
5. Acetyl-CoA + Glyoxylate <=> (S)-Malate. (S)-Malate + CoA <=> Acetyl-CoA + H2O + Glyoxylate (R00472, EC 2.3.3.9). Catalysed by malate synthase: CCZ27_12935.
6. (S)-Malate <=> Oxaloacetate. (S)-Malate + NAD+ <=> Oxaloacetate + NADH + H+ (R00342, EC 1.1.1.37). Catalysed by malate dehydrogenase: CCZ27_06420.

Threonine biosynthesis, aspartate => homoserine => threonine (module M00018, complete in this genome):
1. L-Aspartate <=> 4-Phospho-L-aspartate. ATP + L-Aspartate <=> ADP + 4-Phospho-L-aspartate (R00480, EC 2.7.2.4). Catalysed by aspartate kinase: CCZ27_04050.
2. 4-Phospho-L-aspartate <=> L-Aspartate 4-semialdehyde. L-Aspartate 4-semialdehyde + Orthophosphate + NADP+ <=> 4-Phospho-L-aspartate + NADPH + H+ (R02291, EC 1.2.1.11). Catalysed by aspartate-semialdehyde dehydrogenase: asd (CCZ27_04400).
3. L-Aspartate 4-semialdehyde <=> L-Homoserine. L-Homoserine + NAD+ <=> L-Aspartate 4-semialdehyde + NADH + H+ (R01773, EC 1.1.1.3). Catalysed by homoserine dehydrogenase: CCZ27_06980. Alternatively: L-Homoserine + NADP+ <=> L-Aspartate 4-semialdehyde + NADPH + H+ (R01775, EC 1.1.1.3). Catalysed by homoserine dehydrogenase: CCZ27_06980.
4. L-Homoserine <=> O-Phospho-L-homoserine. ATP + L-Homoserine <=> ADP + O-Phospho-L-homoserine (R01771, EC 2.7.1.39). Catalysed by phosphoserine / homoserine phosphotransferase: CCZ27_17460; homoserine kinase type II: CCZ27_21865.
5. O-Phospho-L-homoserine <=> L-Threonine. O-Phospho-L-homoserine + H2O <=> L-Threonine + Orthophosphate (R01466, EC 4.2.3.1). Catalysed by threonine synthase: CCZ27_07045.

Leucine biosynthesis, 2-oxoisovalerate => 2-oxoisocaproate (module M00432, complete in this genome):
1. 3-Methyl-2-oxobutanoic acid + Acetyl-CoA <=> alpha-Isopropylmalate. alpha-Isopropylmalate + CoA <=> Acetyl-CoA + 3-Methyl-2-oxobutanoic acid + H2O (R01213, EC 2.3.3.13). Catalysed by 2-isopropylmalate synthase: CCZ27_03800, leuA (CCZ27_21010).
2. alpha-Isopropylmalate <=> (2R,3S)-3-Isopropylmalate. alpha-Isopropylmalate <=> 2-Isopropylmaleate + H2O (R03968, EC 4.2.1.33). Catalysed by 3-isopropylmalate/(R)-2-methylmalate dehydratase large subunit: leuC (CCZ27_04380); 3-isopropylmalate/(R)-2-methylmalate dehydratase small subunit: leuD (CCZ27_04390). Then: (2R,3S)-3-Isopropylmalate <=> 2-Isopropylmaleate + H2O (R04001, EC 4.2.1.33). Catalysed by 3-isopropylmalate/(R)-2-methylmalate dehydratase large subunit: leuC; 3-isopropylmalate/(R)-2-methylmalate dehydratase small subunit: leuD.
3. (2R,3S)-3-Isopropylmalate => 4-Methyl-2-oxopentanoate. (2R,3S)-3-Isopropylmalate + NAD+ <=> (2S)-2-Isopropyl-3-oxosuccinate + NADH + H+ (R04426, EC 1.1.1.85). Catalysed by 3-isopropylmalate dehydrogenase: leuB (CCZ27_04395). Then: 4-Methyl-2-oxopentanoate + CO2 <=> (2S)-2-Isopropyl-3-oxosuccinate (R01652). Non-enzymatic.

dTDP-L-Rha biosynthesis, Glc-1P => dTDP-L-Rha (module M00793, complete in this genome):
1. D-Glucose 1-phosphate <=> dTDP-glucose. dTTP + D-Glucose 1-phosphate <=> Diphosphate + dTDP-glucose (R02328, EC 2.7.7.24). Catalysed by glucose-1-phosphate thymidylyltransferase: rfbA (CCZ27_14045).
2. dTDP-glucose <=> dTDP-4-oxo-6-deoxy-D-glucose. dTDP-glucose <=> dTDP-4-oxo-6-deoxy-D-glucose + H2O (R06513, EC 4.2.1.46). Catalysed by dTDP-glucose 4,6-dehydratase: rfbB (CCZ27_14040).
3. dTDP-4-oxo-6-deoxy-D-glucose <=> dTDP-4-dehydro-beta-L-rhamnose (R06514, EC 5.1.3.13). Catalysed by dTDP-4-dehydrorhamnose 3,5-epimerase: rfbC (CCZ27_14050).
4. dTDP-4-dehydro-beta-L-rhamnose <=> dTDP-L-rhamnose. dTDP-L-rhamnose + NADP+ <=> dTDP-4-dehydro-beta-L-rhamnose + NADPH + H+ (R02777, EC 1.1.1.133). Catalysed by dTDP-4-dehydrorhamnose reductase: CCZ27_08650.

Phenylalanine biosynthesis, chorismate => phenylpyruvate => phenylalanine (module M00024, complete in this genome):
1. Chorismate <=> Prephenate (R01715, EC 5.4.99.5). Catalysed by chorismate mutase / prephenate dehydratase: CCZ27_04725.
2. Prephenate <=> Phenylpyruvate. Prephenate <=> Phenylpyruvate + H2O + CO2 (R01373, EC 4.2.1.51). Catalysed by chorismate mutase / prephenate dehydratase: CCZ27_04725.
3. Phenylpyruvate <=> L-Phenylalanine. L-Phenylalanine + 2-Oxoglutarate <=> Phenylpyruvate + L-Glutamate (R00694, EC 2.6.1.57, 2.6.1.9). Catalysed by histidinol-phosphate aminotransferase: CCZ27_00830, CCZ27_04730; aromatic-amino-acid transaminase: CCZ27_07145.

Cysteine biosynthesis, serine => cysteine (module M00021, complete in this genome):
1. L-Serine <=> O-Acetyl-L-serine. L-Serine + Acetyl-CoA <=> O-Acetyl-L-serine + CoA (R00586, EC 2.3.1.30). Catalysed by serine O-acetyltransferase: CCZ27_05400, cysE (CCZ27_08395).
2. O-Acetyl-L-serine + Hydrogen sulfide <=> L-Cysteine. O-Acetyl-L-serine + Hydrogen sulfide <=> L-Cysteine + Acetate (R00897, EC 2.5.1.47). Catalysed by cysteine synthase: cysK (CCZ27_05395), cysK (CCZ27_12470).

Riboflavin biosynthesis, plants and bacteria, GTP => riboflavin/FMN/FAD (module M00125, partly present):
1. GTP <=> 2,5-Diamino-6-(5-phospho-D-ribosylamino)pyrimidin-4(3H)-one. GTP + 4 H2O <=> Formate + 2,5-Diamino-6-(5-phospho-D-ribosylamino)pyrimidin-4(3H)-one + 2 Orthophosphate (R00425, EC 3.5.4.25). Catalysed by GTP cyclohydrolase II: ribA (CCZ27_09315); 3,4-dihydroxy 2-butanone 4-phosphate synthase / GTP cyclohydrolase II: ribB (CCZ27_00555), ribB (CCZ27_17755).
2. 2,5-Diamino-6-(5-phospho-D-ribosylamino)pyrimidin-4(3H)-one <=> 5-Amino-6-(5'-phosphoribosylamino)uracil. 2,5-Diamino-6-(5-phospho-D-ribosylamino)pyrimidin-4(3H)-one + H2O <=> 5-Amino-6-(5'-phosphoribosylamino)uracil + Ammonia (R03459, EC 3.5.4.26). Catalysed by diaminohydroxyphosphoribosylaminopyrimidine deaminase / 5-amino-6-(5-phosphoribosylamino)uracil reductase: ribD (CCZ27_13680).
3. 5-Amino-6-(5'-phosphoribosylamino)uracil <=> 5-Amino-6-(5'-phospho-D-ribitylamino)uracil. 5-Amino-6-(5'-phospho-D-ribitylamino)uracil + NADP+ <=> 5-Amino-6-(5'-phosphoribosylamino)uracil + NADPH + H+ (R03458, EC 1.1.1.193). Catalysed by diaminohydroxyphosphoribosylaminopyrimidine deaminase / 5-amino-6-(5-phosphoribosylamino)uracil reductase: ribD.
4. 5-Amino-6-(5'-phospho-D-ribitylamino)uracil <=> 5-Amino-6-(1-D-ribitylamino)uracil. Reaction R07280. No gene is listed for this step.
5. New starting compound: D-Ribulose 5-phosphate <=> L-3,4-Dihydroxybutan-2-one 4-phosphate. D-Ribulose 5-phosphate <=> L-3,4-Dihydroxybutan-2-one 4-phosphate + Formate (R07281, EC 4.1.99.12). Catalysed by 3,4-dihydroxy 2-butanone 4-phosphate synthase / GTP cyclohydrolase II: ribB.
6. 5-Amino-6-(1-D-ribitylamino)uracil + L-3,4-Dihydroxybutan-2-one 4-phosphate <=> 6,7-Dimethyl-8-(D-ribityl)lumazine. 5-Amino-6-(1-D-ribitylamino)uracil + L-3,4-Dihydroxybutan-2-one 4-phosphate <=> 6,7-Dimethyl-8-(D-ribityl)lumazine + 2 H2O + Orthophosphate (R04457, EC 2.5.1.78). Catalysed by 6,7-dimethyl-8-ribityllumazine synthase: CCZ27_17760.
7. 6,7-Dimethyl-8-(D-ribityl)lumazine <=> Riboflavin. 2 6,7-Dimethyl-8-(D-ribityl)lumazine <=> Riboflavin + 5-Amino-6-(1-D-ribitylamino)uracil (R00066, EC 2.5.1.9). Catalysed by riboflavin synthase: CCZ27_17750.
8. Riboflavin <=> FMN. ATP + Riboflavin <=> ADP + FMN (R00549, EC 2.7.1.26). Catalysed by riboflavin kinase / FMN adenylyltransferase: CCZ27_10065.
9. FMN <=> FAD. ATP + FMN <=> Diphosphate + FAD (R00161, EC 2.7.7.2). Catalysed by riboflavin kinase / FMN adenylyltransferase: CCZ27_10065.

C5 isoprenoid biosynthesis, non-mevalonate pathway (module M00096, partly present):
1. D-Glyceraldehyde 3-phosphate + Pyruvate <=> 1-Deoxy-D-xylulose 5-phosphate. Pyruvate + D-Glyceraldehyde 3-phosphate <=> 1-Deoxy-D-xylulose 5-phosphate + CO2 (R05636, EC 2.2.1.7). Catalysed by 1-deoxy-D-xylulose-5-phosphate synthase: CCZ27_10105.
2. 1-Deoxy-D-xylulose 5-phosphate <=> 2-C-Methyl-D-erythritol 4-phosphate. 2-C-Methyl-D-erythritol 4-phosphate + NADP+ <=> 1-Deoxy-D-xylulose 5-phosphate + NADPH + H+ (R05688, EC 1.1.1.267). Catalysed by 1-deoxy-D-xylulose-5-phosphate reductoisomerase: CCZ27_08560.
3. 2-C-Methyl-D-erythritol 4-phosphate <=> 4-(Cytidine 5'-diphospho)-2-C-methyl-D-erythritol. 2-C-Methyl-D-erythritol 4-phosphate + CTP <=> 4-(Cytidine 5'-diphospho)-2-C-methyl-D-erythritol + Diphosphate (R05633, EC 2.7.7.60). Catalysed by 2-C-methyl-D-erythritol 4-phosphate cytidylyltransferase: CCZ27_10000.
4. 4-(Cytidine 5'-diphospho)-2-C-methyl-D-erythritol <=> 2-Phospho-4-(cytidine 5'-diphospho)-2-C-methyl-D-erythritol. 4-(Cytidine 5'-diphospho)-2-C-methyl-D-erythritol + ATP <=> 2-Phospho-4-(cytidine 5'-diphospho)-2-C-methyl-D-erythritol + ADP (R05634, EC 2.7.1.148). Catalysed by 4-diphosphocytidyl-2-C-methyl-D-erythritol kinase: CCZ27_00275.
